A KEGG organism pathway
Organism: Burkholderia thailandensis E264 (Prokaryotes > Bacteria > Betaproteobacteria > Burkholderia)
Derived from the reference map by orthology, which does not show that the pathway is active here.

Reaction sequence 1
1) D-Fructose 6-phosphate <=> D-Mannose 6-phosphate. D-Mannose 6-phosphate <=> D-Fructose 6-phosphate (R00772, EC 5.3.1.8). Catalysed by mannose-1-phosphate guanylyltransferase / mannose-6-phosphate isomerase: BTH_I0522, BTH_I1324, BTH_II0542.
2) D-Mannose 6-phosphate <=> D-Mannose 1-phosphate (R01818, EC 5.4.2.8). Catalysed by phosphomannomutase / phosphoglucomutase: BTH_I1489.
3) D-Mannose 1-phosphate => GDP-mannose. GTP + D-Mannose 1-phosphate <=> Diphosphate + GDP-mannose (R00885, EC 2.7.7.13). Catalysed by mannose-1-phosphate guanylyltransferase / mannose-6-phosphate isomerase: BTH_I0522, BTH_I1324, BTH_II0542.

Reaction sequence 2
1) GDP-mannose => GDP-4-dehydro-6-deoxy-D-mannose. GDP-mannose <=> GDP-4-dehydro-6-deoxy-D-mannose + H2O (R00888, EC 4.2.1.47). Catalysed by GDPmannose 4,6-dehydratase: gmd-1 (BTH_I1331), gmd-2 (BTH_II0690).
2) GDP-4-dehydro-6-deoxy-D-mannose => GDP-6-deoxy-D-talose. GDP-6-deoxy-D-talose + NAD+ <=> GDP-4-dehydro-6-deoxy-D-mannose + NADH + H+ (R03396, EC 1.1.1.135). Catalysed by GDP-6-deoxy-D-talose 4-dehydrogenase: BTH_I1332, BTH_II0689. Alternatively: GDP-6-deoxy-D-talose + NADP+ <=> GDP-4-dehydro-6-deoxy-D-mannose + NADPH + H+ (R03398, EC 1.1.1.135). Catalysed by GDP-6-deoxy-D-talose 4-dehydrogenase: BTH_I1332, BTH_II0689.

Further reactions
  D-Fructose => D-Fructose 6-phosphate. ATP + D-Fructose <=> ADP + D-Fructose 6-phosphate (R00760, EC 2.7.1.4). Catalysed by fructokinase: BTH_I0298, BTH_I0693.
  D-Fructose 6-phosphate => D-Fructose 1,6-bisphosphate. ATP + D-Fructose 6-phosphate <=> ADP + D-Fructose 1,6-bisphosphate (R00756, EC 2.7.1.11). Catalysed by 6-phosphofructokinase 2: BTH_II0415.
  D-Fructose 1,6-bisphosphate => D-Fructose 6-phosphate. D-Fructose 1,6-bisphosphate + H2O <=> D-Fructose 6-phosphate + Orthophosphate (R00762, EC 3.1.3.11). Catalysed by fructose-1,6-bisphosphatase I: cbbF (BTH_I1604).
  D-Fructose 1,6-bisphosphate <=> D-Glyceraldehyde 3-phosphate. D-Fructose 1,6-bisphosphate <=> Glycerone phosphate + D-Glyceraldehyde 3-phosphate (R01068, EC 4.1.2.13). Catalysed by fructose-bisphosphate aldolase, class II: fba (BTH_I0665).
  D-Glyceraldehyde 3-phosphate <=> Glycerone phosphate (R01015, EC 5.3.1.1). Catalysed by triosephosphate isomerase (TIM): tpiA (BTH_I1058).
  D-Fructose 1-phosphate <=> Glycerone phosphate + D-Glyceraldehyde (R02568, EC 4.1.2.13). Catalysed by fructose-bisphosphate aldolase, class II: fba.
  D-Fructose 1-phosphate => D-Fructose 1,6-bisphosphate. ATP + D-Fructose 1-phosphate <=> ADP + D-Fructose 1,6-bisphosphate (R13203, EC 2.7.1.56). Catalysed by 1-phosphofructokinase: pfkB (BTH_II0907).
  D-Fructose => D-Fructose 1-phosphate. Protein N(pi)-phospho-L-histidine + D-Fructose <=> Protein histidine + D-Fructose 1-phosphate (R03232, EC 2.7.1.202). Catalysed by fructose PTS system EIIBC or EIIC component: BTH_II0908.
  D-Mannose => D-Mannose 6-phosphate. Protein N(pi)-phospho-L-histidine + D-Mannose <=> Protein histidine + D-Mannose 6-phosphate (R02630, EC 2.7.1.191). Catalysed by mannose PTS system EIIA component: BTH_I0411.
  Fructan => D-Fructose. Fructan(n+1) + H2O <=> D-Fructose + Fructan(n) (R00879, EC 3.2.1.80). Catalysed by fructan beta-fructosidase: BTH_II1873.
  2,4-Diketo-3-deoxy-L-fuconate => (S)-Lactate. 2,4-Diketo-3-deoxy-L-fuconate + H2O <=> (S)-Lactate + Pyruvate (R10691, EC 3.7.1.26). Catalysed by 2,4-didehydro-3-deoxy-L-rhamnonate hydrolase: BTH_II1603, BTH_II2200.
  L-Sorbose => D-Sorbitol. D-Sorbitol + FAD <=> FADH2 + L-Sorbose (R02925, EC 1.1.99.21). Catalysed by D-sorbitol/glycerol dehydrogenase (acceptor) large subunit: BTH_I0692.
  D-Sorbitol <=> D-Fructose. D-Sorbitol + NAD+ <=> D-Fructose + NADH + H+ (R00875, EC 1.1.1.-). Catalysed by galactitol 2-dehydrogenase / sorbitol dehydrogenase: BTH_I0692.
  alpha-D-Glucose <=> D-Fructose (R00878, EC 5.3.1.5). Catalysed by xylose isomerase: xylA (BTH_I2338).
  L-Fuculose 1-phosphate => (S)-Lactaldehyde + Glycerone phosphate. L-Fuculose 1-phosphate <=> Glycerone phosphate + (S)-Lactaldehyde (R02262, EC 4.1.2.17). Catalysed by L-fuculose-phosphate aldolase: BTH_I0804.
  L-Fucono-1,5-lactone => L-Fuconate. L-Fucono-1,5-lactone + H2O <=> L-Fuconate (R10689, EC 3.1.1.120). Catalysed by L-fucono-1,5-lactonase: BTH_II1605.
  2-Dehydro-3-deoxy-L-fuconate => 2,4-Diketo-3-deoxy-L-fuconate. 2-Dehydro-3-deoxy-L-fuconate + NAD+ <=> 2,4-Diketo-3-deoxy-L-fuconate + NADH + H+ (R10690, EC 1.1.1.434). Catalysed by 2-dehydro-3-deoxy-L-fuconate 4-dehydrogenase: BTH_II1604.
  beta-L-Fucopyranose => L-Fucono-1,5-lactone. beta-L-Fucopyranose + NADP+ <=> L-Fucono-1,5-lactone + NADPH + H+ (R13105, EC 1.1.1.435). Catalysed by L-fucose dehydrogenase: BTH_II1602.
  Mannitol <=> D-Fructose. Mannitol + NAD+ <=> D-Fructose + NADH + H+ (R00868, EC 1.1.1.11). Catalysed by D-arabinitol 4-dehydrogenase: BTH_I0703.

Other genes on the map
  BTH_I0299: N-acylglucosamine 2-epimerase (GlcNAc 2-epimerase) family [K29027; EC 5.3.1.7]
  BTH_II1601: conserved hypothetical protein [K29028; EC 5.1.3.29]

This pathway is Fructose and mannose metabolism - Burkholderia thailandensis E264.
KEGG pathway bte00051
Class: Metabolism > Carbohydrate metabolism

Modules complete in this genome
  GDP-Man biosynthesis, Fru-6P => GDP-Man (M01000)
  GDP-6-deoxy-Tal biosynthesis, GDP-Man => GDP-6-deoxy-Tal (M01019)
